AGORA2 Enterococcus faecalis B653: Glycine, serine, alanine, and threonine metabolism
Organism: Enterococcus faecalis B653
12 reactions and 11 genes.

- L-aspartate + ATP => 4-Phospho-L-aspartate + ADP in the cytosol. aspartate kinase, irreversible, encoded by 1169309.3.280.peg.
- L-Aspartate 4-semialdehyde + NADP+ + phosphate <=> 4-Phospho-L-aspartate + H+ + NADPH in the cytosol. aspartate-semialdehyde dehydrogenase (EC 1.2.1.11), encoded by 1169309.3.919_2.peg. MetaNetX MNXR832.
- S-Aminomethyldihydrolipoylprotein + 5,6,7,8-Tetrahydrofolate => Dihydrolipolprotein + 5,10-Methylenetetrahydrofolate + Ammonium in the cytosol. glycine cleavage complex (EC 2.1.2.10), encoded by WOQ_RS12520 and unknown gene. MetaNetX MNXR82977.
- Dihydrolipolprotein + NAD+ => H+ + Lipoylprotein + NADH in the cytosol. glycine-cleavage complex (EC 1.8.1.4), encoded by (unknown gene and WOQ_RS12520) or (unknown gene and WOQ_RS12520 and unknown gene). MetaNetX MNXR2572.
- L-serine + 5,6,7,8-Tetrahydrofolate => Glycine + H2O + 5,10-Methylenetetrahydrofolate in the cytosol. glycine hydroxymethyltransferase, encoded by 1169309.3.1862.peg.
- L-homoserine + NAD+ <=> L-Aspartate 4-semialdehyde + H+ + NADH in the cytosol. homoserine dehydrogenase (NADH) (EC 1.1.1.3), encoded by 1169309.3.1775.peg. MetaNetX MNXR3044.
- L-homoserine + NADP+ <=> L-Aspartate 4-semialdehyde + H+ + NADPH in the cytosol. homoserine dehydrogenase (NADPH) (EC 1.1.1.3), encoded by 1169309.3.1775.peg. MetaNetX MNXR3045.
- ATP + L-homoserine => ADP + H+ + O-phosphonato-L-homoserine(2-) in the cytosol. homoserine kinase (EC 2.7.1.39), encoded by 1169309.3.1773_6.peg. Rhea 13988; KEGG R01771; MetaNetX MNXR100737.
- H2O + O-phosphonato-L-homoserine(2-) => phosphate + L-threonine in the cytosol. Threonine Synthase (EC 4.2.3.1), encoded by 1169309.3.1774.peg. KEGG R01466; MetaNetX MNXR104846.
- L-threonine => 2-Oxobutanoate + Ammonium in the cytosol. L-Threonine Deaminase (EC 4.3.1.19), encoded by 1169309.3.1890_1.peg. KEGG R00996; MetaNetX MNXR104714.
- 3-Phospho-D-glycerate + NAD+ <=> 3-phosphonatooxypyruvate(3-) + H+ + NADH in the cytosol. 3-Phospho-D-glycerateNAD+ 2-oxidoreductase (EC 1.1.1.95), encoded by 1169309.3.1498.peg or 1169309.3.2485.peg. MetaNetX MNXR4184.
- Pyruvate + L-serine <=> L-alanine + 3-hydroxypyruvate in the cytosol. serine-pyruvate aminotransferase (EC 2.6.1.51), encoded by WOQ_RS15165 and WOQ_RS15165. KEGG R00585; MetaNetX MNXR104504.